One subsystem of 292.0 (lanl/friendlyNets), a genome-scale metabolic model of Burkholderia cepacia: 20 reactions and 24 genes.
The model file names no subsystems; reactions are grouped by the subsystem or pathway that their identifiers have in BiGG, VMH, KEGG or MetaCyc, so a group may be only a fragment of its pathway.

1. ATP:shikimate 3-phosphotransferase, EC 2.7.1.71
   Shikimate + ATP → 3-phosphoshikimate + ADP + H+  (cytosol)
   Genes: WP_069253513.1 or WP_034189844.1

2. Phosphoenolpyruvate:3-phosphoshikimate 5-O-(1-carboxyvinyl)-transferase, EC 2.5.1.19
   Phosphoenolpyruvate + 3-phosphoshikimate ⇌ Phosphate + 5-O--1-Carboxyvinyl-3-phosphoshikimate  (cytosol)
   Genes: WP_069253303.1 or WP_069253304.1

3. 5-O-(1-Carboxyvinyl)-3-phosphoshikimate phosphate-lyase (chorismate-forming), EC 4.2.3.5
   5-O--1-Carboxyvinyl-3-phosphoshikimate → Phosphate + Chorismate  (cytosol)
   Genes: WP_021160805.1

4. Chorismate pyruvate-lyase (amino-accepting), EC 4.1.3.27
   Chorismate + L-Glutamine → Anthranilate + Pyruvate + L-Glutamate + H+  (cytosol)
   Genes: trpE [WP_042973047.1] and WP_059554485.1

5. N-(5-Phospho-D-ribosyl)anthranilate:pyrophosphate phosphoribosyl-transferase, EC 2.4.2.18
   Anthranilate + PRPP → PPi + H+ + N-5-phosphoribosyl-anthranilate  (cytosol)
   Genes: WP_069253189.1

6. N-(5-Phospho-beta-D-ribosyl)anthranilate ketol-isomerase, EC 5.3.1.24
   N-5-phosphoribosyl-anthranilate ⇌ 1-(2-carboxyphenylamino)-1-deoxyribulose 5-phosphate  (cytosol)
   Genes: WP_059621923.1

7. 1-(2-Carboxyphenylamino)-1-deoxy-D-ribulose-5-phosphate carboxy-lyase(cyclizing), EC 4.1.1.48
   H+ + 1-(2-carboxyphenylamino)-1-deoxyribulose 5-phosphate → H2O + CO2 + Indoleglycerol phosphate  (cytosol)
   Genes: WP_069253188.1

8. (1S,2R)-1-C-(indol-3-yl)glycerol 3-phosphate D-glyceraldehyde-3-phosphate-lyase, EC 4.1.2.8, 4.2.1.20
   Indoleglycerol phosphate ⇌ Glyceraldehyde3-phosphate + indol  (cytosol)
   Genes: WP_069254346.1 and trpA [WP_027791147.1]

9. L-serine hydro-lyase (adding indole; L-tryptophan-forming), EC 4.2.1.122, 4.2.1.20
   L-Serine + indol → H2O + L-Tryptophan  (cytosol)
   Genes: WP_069254346.1 and trpA [WP_027791147.1]

10. Chorismate pyruvatemutase, EC 5.4.99.5
   Chorismate → Prephenate  (cytosol)
   Genes: BURCE16_RS00580 [WP_027788707.1] or WP_069253302.1 or WP_059590226.1 or WP_069253302.1

11. Prephenate:NAD+ oxidoreductase(decarboxylating), EC 1.3.1.12
   Prephenate + NAD → p-hydroxyphenylpyruvate + NADH + CO2  (cytosol)
   Genes: WP_069253303.1 or WP_069253304.1

12. Prephenate:NADP+ oxidoreductase(decarboxylating), EC 1.3.1.13
   NADP + Prephenate → NADPH + CO2 + p-hydroxyphenylpyruvate  (cytosol)
   Genes: WP_069253303.1

13. prephenate hydro-lyase (decarboxylating; phenylpyruvate-forming), EC 4.2.1.51, 4.2.1.91
   H+ + Prephenate → H2O + CO2 + Phenylpyruvate  (cytosol)
   Genes: BURCE16_RS00580 [WP_027788707.1] or WP_069253302.1 or WP_069253302.1

14. chorismate pyruvate-lyase (amino-accepting; anthranilate-forming), EC 4.1.3.27
   NH3 + Chorismate → H2O + Pyruvate + H+ + Anthranilate  (cytosol)
   Genes: trpE [WP_042973047.1] and WP_059554485.1

15. Shikimate:NADP+ 3-oxidoreductase, EC 1.1.1.25, 1.1.1.282
   NADP + Shikimate ⇌ 3-Dehydroshikimate + NADPH + H+  (cytosol)
   Genes: WP_069254979.1 or WP_059496776.1 or WP_021161883.1

16. L-arogenate hydro-lyase (decarboxylating; L-phenylalanine-forming), EC 4.2.1.51, 4.2.1.91
   Pretyrosine + H+ → H2O + CO2 + L-Phenylalanine  (cytosol)
   Genes: BURCE16_RS00580 [WP_027788707.1]

17. Phosphoenolpyruvate:D-erythrose-4-phosphate C-(1-carboxyvinyl)transferase (phosphate hydrolysing, 2-carboxy-2-oxoethyl-forming), EC 2.5.1.54, 4.1.2.15
   H2O + Phosphoenolpyruvate + D-Erythrose4-phosphate → Phosphate + DAHP  (cytosol)
   Genes: WP_059487645.1 or WP_027788323.1 or WP_069253514.1

18. 2-Dehydro-3-deoxy-D-arabino-heptonate 7-phosphate phosphate-lyase (cyclyzing), EC 4.2.3.4
   DAHP → 5-Dehydroquinate + Phosphate  (cytosol)
   Genes: WP_069253159.1

19. 3-Dehydroquinate hydro-lyase, EC 4.2.1.10
   5-Dehydroquinate → H2O + 3-Dehydroshikimate  (cytosol)
   Genes: aroQ [WP_011350880.1] or aroQ [WP_027790151.1] or WP_021159313.1

20. L-arogenate:NAD+ oxidoreductase, EC 1.3.1.43, 1.3.1.79
   NAD + Pretyrosine → NADH + CO2 + L-Tyrosine  (cytosol)
   Genes: WP_069253303.1

Subsystem: Phenylalanine, tyrosine and tryptophan biosynthesis